Borkfalkia_sp904373255_corn_gapFilled_adapted (ParkinsonLab/Chicken_microbiome): 3-methylbutanol biosynthesis (engineered)
Organism: an organism or community that the file does not name
3 reactions and 5 genes.

reaction | equation | compartment | EC | gene rule | PMID
Glycerol:NAD+ oxidoreductase | NAD + Glycerol <=> H+ + NADH + D-Glyceraldehyde | cytosol | 1.1.1.21, 1.1.1.139 | k141_154_5871_4681 or k141_207_5929_6741 or k141_417_556_1317 | -
acetyl-CoA:3-methyl-2-oxobutanoate C-acetyltransferase (thioester-hydrolysing, carboxymethyl-forming) | H2O + Acetyl-CoA + 3-Methyl-2-oxobutanoate => H+ + CoA + 2-Isopropylmalate | cytosol | 2.3.3.13, 4.1.3.12 | k141_431_11828_10182 | -
Propane-1,3-diol:NAD+ 1-oxidoreductase | H+ + NADH + Propanal <=> NAD + Optal | cytosol | 1.1.1.202 | k141_154_5871_4681 or k141_408_1840_701 | -